Phenylalanine, tyrosine and tryptophan biosynthesis in an organism or community that the file does not name
Subsystem of Pseudomonas_E_qingdaonensis_S5_bc5__testmultiplegenomes.RAST.fbamodel (TheMEMOLab/SalmonMicrobialGenomeAtlas_SMGA), a genome-scale metabolic model of an organism or community that the file does not name. It holds 22 reactions and 33 genes.
The model file names no subsystems; reactions are grouped by the subsystem or pathway that their identifiers have in BiGG, VMH, KEGG or MetaCyc, so a group may be only a fragment of its pathway.

reaction | equation | compartment | EC | gene rule | PMID
rxn01739_c0: ATP:shikimate 3-phosphotransferase | ATP + Shikimate => ADP + H+ + 3-phosphoshikimate | cytosol_0 | 2.7.1.71 | Pseudomonas_E_qingdaonensis_S5_bc5__testmultiplegenomes.RAST.CDS.4787 | -
rxn02476_c0: Phosphoenolpyruvate 3 phosphoshikimate 5 O 1 carboxyvinyl transferase | Phosphoenolpyruvate + 3-phosphoshikimate <=> Phosphate + 5-O--1-Carboxyvinyl-3-phosphoshikimate | cytosol_0 | 2.5.1.19 | (Pseudomonas_E_qingdaonensis_S5_bc5__testmultiplegenomes.RAST.CDS.3474 or Pseudomonas_E_qingdaonensis_S5_bc5__testmultiplegenomes.RAST.CDS.3473 or Pseudomonas_E_qingdaonensis_S5_bc5__testmultiplegenomes.RAST.CDS.3476 or Pseudomonas_E_qingdaonensis_S5_bc5__testmultiplegenomes.RAST.CDS.3475) or (Pseudomonas_E_qingdaonensis_S5_bc5__testmultiplegenomes.RAST.CDS.3474 or Pseudomonas_E_qingdaonensis_S5_bc5__testmultiplegenomes.RAST.CDS.3473 or Pseudomonas_E_qingdaonensis_S5_bc5__testmultiplegenomes.RAST.CDS.3475 or Pseudomonas_E_qingdaonensis_S5_bc5__testmultiplegenomes.RAST.CDS.3476) | -
rxn01255_c0: 5 O 1 Carboxyvinyl 3 phosphoshikimate phosphate lyase chorismate forming | 5-O--1-Carboxyvinyl-3-phosphoshikimate => Phosphate + Chorismate | cytosol_0 | 4.2.3.5 | Pseudomonas_E_qingdaonensis_S5_bc5__testmultiplegenomes.RAST.CDS.3434 or Pseudomonas_E_qingdaonensis_S5_bc5__testmultiplegenomes.RAST.CDS.3433 | -
rxn00727_c0: Chorismate pyruvate-lyase (amino-accepting) | L-Glutamine + Chorismate => Pyruvate + L-Glutamate + H+ + Anthranilate | cytosol_0 | 4.1.3.27 | Pseudomonas_E_qingdaonensis_S5_bc5__testmultiplegenomes.RAST.CDS.4594 and Pseudomonas_E_qingdaonensis_S5_bc5__testmultiplegenomes.RAST.CDS.4593 | -
rxn00791_c0: N 5 Phospho D ribosylanthranilate pyrophosphate phosphoribosyl transferase | Anthranilate + PRPP => PPi + H+ + N-5-phosphoribosyl-anthranilate | cytosol_0 | 2.4.2.18 | Pseudomonas_E_qingdaonensis_S5_bc5__testmultiplegenomes.RAST.CDS.4591 or Pseudomonas_E_qingdaonensis_S5_bc5__testmultiplegenomes.RAST.CDS.4592 | -
rxn02508_c0: N-(5-Phospho-beta-D-ribosyl)anthranilate ketol-isomerase | N-5-phosphoribosyl-anthranilate <=> 1-(2-carboxyphenylamino)-1-deoxyribulose 5-phosphate | cytosol_0 | 5.3.1.24 | Pseudomonas_E_qingdaonensis_S5_bc5__testmultiplegenomes.RAST.CDS.3294 | -
rxn02507_c0: 1 2 Carboxyphenylamino 1 deoxy D ribulose 5 phosphate carboxy lyasecyclizing | H+ + 1-(2-carboxyphenylamino)-1-deoxyribulose 5-phosphate => H2O + CO2 + Indoleglycerol phosphate | cytosol_0 | 4.1.1.48 | Pseudomonas_E_qingdaonensis_S5_bc5__testmultiplegenomes.RAST.CDS.4589 or Pseudomonas_E_qingdaonensis_S5_bc5__testmultiplegenomes.RAST.CDS.4590 | -
rxn01682_c0: 1S 2R 1 C indol 3 ylglycerol 3 phosphate D glyceraldehyde 3 phosphate lyase | Indoleglycerol phosphate <=> Glyceraldehyde3-phosphate + indol | cytosol_0 | 4.1.2.8, 4.2.1.20 | (Pseudomonas_E_qingdaonensis_S5_bc5__testmultiplegenomes.RAST.CDS.5333 or Pseudomonas_E_qingdaonensis_S5_bc5__testmultiplegenomes.RAST.CDS.5334) and Pseudomonas_E_qingdaonensis_S5_bc5__testmultiplegenomes.RAST.CDS.5332 | -
rxn00474_c0: L serine hydro lyase adding indole L tryptophan forming | L-Serine + indol => H2O + L-Tryptophan | cytosol_0 | 4.2.1.122, 4.2.1.20 | Pseudomonas_E_qingdaonensis_S5_bc5__testmultiplegenomes.RAST.CDS.5332 and (Pseudomonas_E_qingdaonensis_S5_bc5__testmultiplegenomes.RAST.CDS.5333 or Pseudomonas_E_qingdaonensis_S5_bc5__testmultiplegenomes.RAST.CDS.5334) | -
rxn01256_c0: Chorismate pyruvatemutase | Chorismate => Prephenate | cytosol_0 | 5.4.99.5 | Pseudomonas_E_qingdaonensis_S5_bc5__testmultiplegenomes.RAST.CDS.3477 or Pseudomonas_E_qingdaonensis_S5_bc5__testmultiplegenomes.RAST.CDS.3477 | -
rxn01268_c0: Prephenate:NAD+ oxidoreductase(decarboxylating) | NAD + Prephenate => NADH + CO2 + p-hydroxyphenylpyruvate | cytosol_0 | 1.3.1.12 | (Pseudomonas_E_qingdaonensis_S5_bc5__testmultiplegenomes.RAST.CDS.3474 or Pseudomonas_E_qingdaonensis_S5_bc5__testmultiplegenomes.RAST.CDS.3473 or Pseudomonas_E_qingdaonensis_S5_bc5__testmultiplegenomes.RAST.CDS.3475 or Pseudomonas_E_qingdaonensis_S5_bc5__testmultiplegenomes.RAST.CDS.3476) or (Pseudomonas_E_qingdaonensis_S5_bc5__testmultiplegenomes.RAST.CDS.3474 or Pseudomonas_E_qingdaonensis_S5_bc5__testmultiplegenomes.RAST.CDS.3476 or Pseudomonas_E_qingdaonensis_S5_bc5__testmultiplegenomes.RAST.CDS.3475 or Pseudomonas_E_qingdaonensis_S5_bc5__testmultiplegenomes.RAST.CDS.3473) | -
rxn01269_c0: Prephenate:NADP+ oxidoreductase(decarboxylating) | NADP + Prephenate => NADPH + CO2 + p-hydroxyphenylpyruvate | cytosol_0 | 1.3.1.13 | Pseudomonas_E_qingdaonensis_S5_bc5__testmultiplegenomes.RAST.CDS.3474 or Pseudomonas_E_qingdaonensis_S5_bc5__testmultiplegenomes.RAST.CDS.3473 or Pseudomonas_E_qingdaonensis_S5_bc5__testmultiplegenomes.RAST.CDS.3475 or Pseudomonas_E_qingdaonensis_S5_bc5__testmultiplegenomes.RAST.CDS.3476 | -
rxn01000_c0: prephenate hydro lyase decarboxylating phenylpyruvate forming | H+ + Prephenate => H2O + CO2 + Phenylpyruvate | cytosol_0 | 4.2.1.51, 4.2.1.91 | Pseudomonas_E_qingdaonensis_S5_bc5__testmultiplegenomes.RAST.CDS.3477 or Pseudomonas_E_qingdaonensis_S5_bc5__testmultiplegenomes.RAST.CDS.3477 | -
rxn00726_c0: chorismate pyruvate lyase amino accepting anthranilate forming | NH3 + Chorismate => H2O + Pyruvate + H+ + Anthranilate | cytosol_0 | 4.1.3.27 | Pseudomonas_E_qingdaonensis_S5_bc5__testmultiplegenomes.RAST.CDS.4594 and Pseudomonas_E_qingdaonensis_S5_bc5__testmultiplegenomes.RAST.CDS.4593 | -
rxn01742_c0: Shikimate pyrroloquinoline quinone 3 oxidoreductase | Pyrroloquinoline-quinone + Shikimate <=> PQQH2 + 3-Dehydroshikimate | cytosol_0 | 1.1.5.8, 1.1.99.25 | Pseudomonas_E_qingdaonensis_S5_bc5__testmultiplegenomes.RAST.CDS.2339 or Pseudomonas_E_qingdaonensis_S5_bc5__testmultiplegenomes.RAST.CDS.2893 or Pseudomonas_E_qingdaonensis_S5_bc5__testmultiplegenomes.RAST.CDS.4716 | -
rxn01740_c0: Shikimate NADP plus 3 oxidoreductase | NADP + Shikimate <=> NADPH + H+ + 3-Dehydroshikimate | cytosol_0 | 1.1.1.25, 1.1.1.282 | Pseudomonas_E_qingdaonensis_S5_bc5__testmultiplegenomes.RAST.CDS.5326 or Pseudomonas_E_qingdaonensis_S5_bc5__testmultiplegenomes.RAST.CDS.1308 or Pseudomonas_E_qingdaonensis_S5_bc5__testmultiplegenomes.RAST.CDS.6106 | -
rxn01188_c0: 3-Dehydroshikimate hydro-lyase | 3-Dehydroshikimate => H2O + Protocatechuate | cytosol_0 | 4.2.1.118 | Pseudomonas_E_qingdaonensis_S5_bc5__testmultiplegenomes.RAST.CDS.732 | -
rxn01332_c0: Phosphoenolpyruvate D erythrose 4 phosphate C 1 carboxyvinyltransferase phosphate hydrolysing 2 carboxy 2 oxoethyl forming | H2O + Phosphoenolpyruvate + D-Erythrose4-phosphate => Phosphate + DAHP | cytosol_0 | 2.5.1.54, 4.1.2.15 | Pseudomonas_E_qingdaonensis_S5_bc5__testmultiplegenomes.RAST.CDS.3392 and (Pseudomonas_E_qingdaonensis_S5_bc5__testmultiplegenomes.RAST.CDS.1250 or Pseudomonas_E_qingdaonensis_S5_bc5__testmultiplegenomes.RAST.CDS.2097 or Pseudomonas_E_qingdaonensis_S5_bc5__testmultiplegenomes.RAST.CDS.1249 or Pseudomonas_E_qingdaonensis_S5_bc5__testmultiplegenomes.RAST.CDS.1251) | -
rxn02212_c0: 2 Dehydro 3 deoxy D arabino heptonate 7 phosphate phosphate lyase cyclyzing | DAHP => Phosphate + 5-Dehydroquinate | cytosol_0 | 4.2.3.4 | Pseudomonas_E_qingdaonensis_S5_bc5__testmultiplegenomes.RAST.CDS.4786 | -
rxn02213_c0: 3-Dehydroquinate hydro-lyase | 5-Dehydroquinate => H2O + 3-Dehydroshikimate | cytosol_0 | 4.2.1.10 | Pseudomonas_E_qingdaonensis_S5_bc5__testmultiplegenomes.RAST.CDS.1418 or Pseudomonas_E_qingdaonensis_S5_bc5__testmultiplegenomes.RAST.CDS.5990 | -
rxn01364_c0: Quinate pyrroloquinoline quinone 3 oxidoreductase | Pyrroloquinoline-quinone + Quinate => 5-Dehydroquinate + PQQH2 | cytosol_0 | 1.1.5.8, 1.1.99.25 | Pseudomonas_E_qingdaonensis_S5_bc5__testmultiplegenomes.RAST.CDS.2339 or Pseudomonas_E_qingdaonensis_S5_bc5__testmultiplegenomes.RAST.CDS.2893 or Pseudomonas_E_qingdaonensis_S5_bc5__testmultiplegenomes.RAST.CDS.4716 | -
rxn00525_c0: L-arogenate:NAD+ oxidoreductase | NAD + Pretyrosine => NADH + CO2 + L-Tyrosine | cytosol_0 | 1.3.1.43, 1.3.1.79 | Pseudomonas_E_qingdaonensis_S5_bc5__testmultiplegenomes.RAST.CDS.3476 or Pseudomonas_E_qingdaonensis_S5_bc5__testmultiplegenomes.RAST.CDS.3475 or Pseudomonas_E_qingdaonensis_S5_bc5__testmultiplegenomes.RAST.CDS.3473 or Pseudomonas_E_qingdaonensis_S5_bc5__testmultiplegenomes.RAST.CDS.3474 | -